Cardiolipin Biosynthesis CL(15:0/i-17:0/20:0/i-24:0) (SMP0223212, PW224905)

Organism: Homo sapiens
Category: Metabolite Pathway / Metabolic

Summary
Cardiolipin (CL) is an important component of the inner mitochondrial membrane where it constitutes about 20% of the total lipid composition. It is essential for the optimal function of numerous enzymes that are involved in mitochondrial energy metabolism (Wikipedia). Cardiolipin biosynthesis occurs mainly in the mitochondria, but there also exists an alternative synthesis route for CDP-diacylglycerol that takes place in the endoplasmic reticulum. This second route may supplement this pathway. All membrane-localized enzymes are coloured dark green in the image. First, dihydroxyacetone phosphate (or glycerone phosphate) from glycolysis is used by the cytosolic enzyme glycerol-3-phosphate dehydrogenase [NAD(+)] to synthesize sn-glycerol 3-phosphate. Second, the mitochondrial outer membrane enzyme glycerol-3-phosphate acyltransferase esterifies an acyl-group to the sn-1 position of sn-glycerol 3-phosphate to form 1-acyl-sn-glycerol 3-phosphate (lysophosphatidic acid or LPA). Third, the enzyme 1-acyl-sn-glycerol-3-phosphate acyltransferase converts LPA into phosphatidic acid (PA or 1,2-diacyl-sn-glycerol 3-phosphate) by esterifying an acyl-group to the sn-2 position of the glycerol backbone. PA is then transferred to the inner mitochondrial membrane to continue cardiolipin synthesis. Fourth, magnesium-dependent phosphatidate cytidylyltransferase catalyzes the conversion of PA into CDP-diacylglycerol. Fifth, CDP-diacylglycerol--glycerol-3-phosphate 3-phosphatidyltransferase synthesizes phosphatidylglycerophosphate (PGP). Sixth, phosphatidylglycerophosphatase and protein-tyrosine phosphatase dephosphorylates PGP to form phosphatidylglycerol (PG). Last, cardiolipin synthase catalyzes the synthesis of cardiolipin by transferring a phosphatidyl group from a second CDP-diacylglycerol to PG. It requires a divalent metal cation cofactor.

Reactions among these elements
1. Dihydroxyacetone phosphate + NADH => Glycerol 3-phosphate + NAD; catalysed by Glycerol-3-phosphate dehydrogenase [NAD(+)], cytoplasmic (GPD1)
2. CDP-DG(15:0/15:0) + Glycerol 3-phosphate => PGP(15:0/15:0) + Cytidine monophosphate; catalysed by CDP-diacylglycerol--glycerol-3-phosphate 3-phosphatidyltransferase, mitochondrial

Proteins
Glycerol-3-phosphate dehydrogenase [NAD(+)], cytoplasmic (GPD1, P21695); 1-Acyl-sn-glycerol-3-phosphate acyltransferase epsilon (AGPAT5, Q9NUQ2); Phosphatidate cytidylyltransferase 2 (CDS2, O95674); CDP-diacylglycerol--glycerol-3-phosphate 3-phosphatidyltransferase, mitochondrial (PGS1, Q32NB8); Phosphatidylglycerophosphatase and protein-tyrosine phosphatase 1 (PTPMT1, Q8WUK0); Cardiolipin synthase (CRLS1, Q9UJA2); Glycerol-3-phosphate acyltransferase

Genes in the diagram
GPAM

Metabolites
CDP-DG(15:0/15:0); Coenzyme A; Cytidine monophosphate; Cytidine triphosphate; Dihydroxyacetone phosphate; Glycerol 3-phosphate; Hydrogen Ion; LysoPA(15:0/0:0); NAD; NADH; Oleoyl-CoA; PA(15:0/15:0); PG(16:0/16:0); PGP(15:0/15:0); Phosphate; Pyrophosphate; Tetradecanoyl-CoA ; Water

References
PMID 16678169, PMID 21173190, PMID 22409430, PMID 16460752, PMID 24549054, PMID 7772607, PMID 14702039, PMID 17974005